Selenoamino acid metabolism in Staphylococcus epidermidis VCU127
Subsystem of AGORA2 Staphylococcus epidermidis VCU127, a genome-scale metabolic model of Staphylococcus epidermidis VCU127, version 2.01. It holds 4 reactions and 7 genes.

1. Cystathionine Gamma-Lyase, EC 4.4.1.1
   H2O + selenomethionine <=> 2-Oxobutanoate + Methaneselenol + Ammonium  (cytosol)
   Genes: 904343.3.148.peg
   KEGG R04770

2. Se-Adenosylselenohomocysteine Hydrolase, EC 3.3.1.1
   H2O + Se-Adenosylselenohomocysteine => Adenosine + Selenohomocysteine  (cytosol)
   Genes: EQW00_RS04715 [WP_002457081.1]
   MetaNetX MNXR4794

3. Selanocystathionine Beta-Synthase, EC 4.2.1.22
   Selenohomocysteine + L-serine => H2O + Selenocystathionine  (cytosol)
   Genes: SEVCU127_RS10475
   MetaNetX MNXR4803

4. selenocysteine synthase, EC 2.9.1.1
   Selenophosphate + L-Seryl-tRNA(Sec) => H+ + phosphate + L-Selenocysteinyl-tRNA(Sec)  (cytosol)
   Genes: EQW00_RS11665 [WP_002456834.1] or EQW00_RS09830 [WP_001829672.1] or WP_001831446.1 or SEVCU127_RS03290